Lipid Metabolism:Sphingolipid metabolism in an organism or community that the file does not name
Subsystem of iCY1106 (ModelSEED/ModelSEEDDatabase), a genome-scale metabolic model of an organism or community that the file does not name. It holds 27 reactions and 26 genes.

1. serine palmitoyltransferase (MAL1269), EC 2.3.1.50
   H+ + l-serine + hexadecanoyl-coa -> CoA + CO2 + 3-dehydrosphinganine  (cytoplasm)
   Genes: (MA-182-277) or (MA-090-462)

2. 3-Dehydrosphinganine reductase (MAL1256), EC 1.1.1.102
   H+ + NADPH + 3-dehydrosphinganine -> NADP+ + sphinganine  (cytoplasm)
   Genes: MA-268-19

3. C4-hydroxylase (MAL1257), EC 1.14.-.-
   H+ + NADPH + oxygen + sphinganine -> H2O + NADP+ + phytosphingosine  (cytoplasm)
   Genes: MA-213-377

4. Acyl-CoA-dependent ceramide synthase (MAL1258), EC 2.3.1.24
   acyl-coa + sphinganine -> 5 H+ + CoA + dihydroceramides  (cytoplasm)
   Genes: (MA-090-491) or (MA-184-419) or (MA-101-25)

5. dihydroceramidase (MAL1259), EC 3.5.1.-
   H2O + dihydroceramides -> CO2 + acyl-coa + sphinganine  (cytoplasm)
   Genes: (MA-055-137) or (MA-055-242) or (MA-213-389) or (MA-334-233)

6. neutral ceramidase (MAL1261), EC 2.3.1.24
   acyl-coa + sphingenine -> 5 H+ + CoA + ceramides  (cytoplasm)
   Genes: (MA-090-491) or (MA-184-419) or (MA-101-25)

7. alkaline ceramidase (MAL1262), EC 3.5.1.23
   H2O + ceramides -> carboxylate + sphingenine  (cytoplasm)

8. sphingosine kinase (MAL1275), EC 2.7.1.91
   adenosine 5'-triphosphate + sphingenine -> H+ + adenosine 5'-diphosphate + sphingosine 1-phosphate  (cytoplasm)
   Genes: (MA-139-339) or (MA-297-457)

9. 3-sn-phosphatidate phosphohydrolase (MAL1265), EC 3.1.3.-
   H+ + H2O + sphingosine 1-phosphate -> orthophosphate + sphingenine  (cytoplasm)
   Genes: MA-173-100

10. sphinganine-1-phosphate aldolase (MAL1273), EC 4.1.2.27
   sphingosine 1-phosphate -> phosphoryl-ethanolamine + c16e  (cytoplasm)
   Genes: MA-153-559

11. hexadecanal:NADP+ delta2-oxidoreductase (MAL1274), EC 1.3.1.27
   H+ + NADPH + c16e -> NADP+ + Hexadecanal  (cytoplasm)

12. shingomyelin synthase (MAL1277), EC 2.7.8.27
   phosphatidylcholine + ceramides <-> H+ + 1,2-Diacyl-sn-glycerol + Sphingomyelin  (cytoplasm)
   Genes: MA-210-310

13. sphingomyelin phosphodiesterase (MAL1267), EC 3.1.4.41
   H2O + Sphingomyelin -> choline + Ceramide phosphate  (cytoplasm)

14. 3-sn-phosphatidate phosphohydrolase (MAL1266), EC 3.1.3.-
   H2O + Ceramide phosphate -> H+ + orthophosphate + ceramides  (cytoplasm)
   Genes: MA-173-100

15. ceramide glucosyltransferase (MAL1279), EC 2.4.1.80
   H+ + udpglucose + ceramides -> UDP C9H11N2O12P2 + Glucocerebroside  (cytoplasm)
   Genes: MA-213-209

16. Sphingomyelin phosphodiesterase (MAL1278), EC 3.1.4.12
   H2O + Sphingomyelin -> 2 H+ + choline phosphate + ceramides  (cytoplasm)
   Genes: (MA-184-449) or (MA-184-450) or (MA-184-451) or (MA-073-353) or (MA-182-2) or (MA-182-15)

17. Acyl-CoA-dependent ceramide synthase (MAL1268), EC 2.3.1.24
   acyl-coa + Sphingosyl-phosphocholine -> 4 H+ + CoA + Sphingomyelin  (cytoplasm)
   Genes: (MA-090-491) or (MA-184-419) or (MA-101-25)

18. Sphinganine kinase (MAL1271), EC 2.7.1.91
   adenosine 5'-triphosphate + sphinganine -> H+ + adenosine 5'-diphosphate + sphinganine 1-phosphate  (cytoplasm)
   Genes: (MA-139-339) or (MA-297-457)

19. 3-sn-phosphatidate phosphohydrolase (MAL1264), EC 3.1.3.-
   H+ + H2O + sphinganine 1-phosphate -> orthophosphate + sphinganine  (cytoplasm)
   Genes: MA-173-100

20. C4-hydroxylase (MAL1325)
   H+ + NADPH + oxygen + sphinganine -> H2O + NADP+ + phytosphingosine  (cytoplasm)
   Genes: MA-213-377

21. Sphinganine-1-phosphate aldolase (MAL1272), EC 4.1.2.27
   sphinganine 1-phosphate -> phosphoryl-ethanolamine + Hexadecanal  (cytoplasm)
   Genes: MA-153-559

22. C4-hydroxylase (MAL1260), EC 1.14.-.-
   H+ + NADPH + oxygen + dihydroceramides -> H2O + NADP+ + phytoceramides  (cytoplasm)
   Genes: MA-213-377

23. dihydroceramidase (MAL1263), EC 3.5.1.-
   H2O + phytoceramides -> carboxylate + phytosphingosine  (cytoplasm)
   Genes: (MA-055-137) or (MA-055-242) or (MA-213-389) or (MA-334-233)

24. sphingolipid delta-4 desaturase (MAL1276), EC 1.14.-.-
   H+ + NADPH + oxygen + dihydroceramides -> 2 H2O + NADP+ + ceramides  (cytoplasm)
   Genes: MA-268-80

25. serine palmitoyltransferase (MAL1270), EC 2.3.1.50
   H+ + l-serine + hexadecanoyl-coa -> CoA + CO2 + 3-dehydrosphinganine  (mitochondrion)
   Genes: MA-090-462

26. alpha-galactosidase? (MAL1280), EC 3.2.1.22
   H2O + Digalactosylceramide -> d-galactose + Galactosylceramide  (extracellular)
   Genes: MA-297-232

27. MIP2C synthase (MAL1323), EC 2.4.1.-
   1-phosphatidyl-1d-myo-inositols + mannose-inositol-P-ceramide -> H2O + inositol-mannose-P-inositol-P-D-ceramide  (cytoplasm)
   Genes: MA-090-209

Genes: MA-268-19, MA-213-377, MA-090-491, MA-184-419, MA-101-25, MA-055-137, MA-055-242, MA-213-389, MA-334-233, MA-173-100, MA-182-277, MA-090-462, MA-139-339, MA-297-457, MA-153-559, MA-268-80, MA-210-310, MA-184-449, MA-184-450, MA-184-451, MA-073-353, MA-182-2, MA-182-15, MA-213-209, MA-297-232, MA-090-209